Microbial metabolism in diverse environments - Stutzerimonas decontaminans (part 1 of 3)
KEGG pathway pstu01120
Organism: Stutzerimonas decontaminans (Prokaryotes > Bacteria > other Gammaproteobacteria > Stutzerimonas)
Genes are placed on KEGG's reference pathway by orthology. The organism may not use every step.
Class: Pathway map

Catechol meta-cleavage, catechol => acetyl-CoA / 4-methylcatechol => propanoyl-CoA (module M00569, complete in this genome):
1) Catechol <=> 2-Hydroxymuconate semialdehyde. Catechol + Oxygen <=> 2-Hydroxymuconate semialdehyde (R00816, EC 1.13.11.2). Catalysed by catechol 2,3-dioxygenase: UIB01_22725.
2) 2-Hydroxymuconate semialdehyde <=> 2-Hydroxymuconate. 2-Hydroxymuconate semialdehyde + NAD+ + H2O <=> 2-Hydroxymuconate + NADH + H+ (R02762, EC 1.2.1.85). Catalysed by aminomuconate-semialdehyde/2-hydroxymuconate-6-semialdehyde dehydrogenase: UIB01_22730.
3) 2-Hydroxymuconate <=> gamma-Oxalocrotonate (R03966, EC 5.3.2.6). Catalysed by 4-oxalocrotonate tautomerase: UIB01_22760.
4) gamma-Oxalocrotonate <=> 2-Hydroxy-2,4-pentadienoate. gamma-Oxalocrotonate <=> 2-Hydroxy-2,4-pentadienoate + CO2 (R02602, EC 4.1.1.77). Catalysed by 2-oxo-3-hexenedioate decarboxylase: UIB01_22755.
  Alternative to steps 2-4: 2-Hydroxymuconate semialdehyde <=> 2-Hydroxy-2,4-pentadienoate. 2-Hydroxy-2,4-pentadienoate + Formate <=> 2-Hydroxymuconate semialdehyde + H2O (R02604, EC 3.7.1.9). Catalysed by 2-hydroxymuconate-semialdehyde hydrolase: UIB01_22735.
5) 2-Hydroxy-2,4-pentadienoate <=> 4-Hydroxy-2-oxopentanoate. 2-Hydroxy-2,4-pentadienoate + H2O <=> 4-Hydroxy-2-oxopentanoate (R02601, EC 4.2.1.80). Catalysed by 2-oxopent-4-enoate/cis-2-oxohex-4-enoate hydratase: UIB01_22740.
6) 4-Hydroxy-2-oxopentanoate <=> Pyruvate + Acetaldehyde. Acetaldehyde + Pyruvate <=> 4-Hydroxy-2-oxopentanoate (R00750, EC 4.1.3.39). Catalysed by 4-hydroxy-2-oxovalerate/4-hydroxy-2-oxohexanoate aldolase: UIB01_22750.
7) Acetaldehyde <=> Acetyl-CoA. Acetaldehyde + CoA + NAD+ <=> Acetyl-CoA + NADH + H+ (R00228, EC 1.2.1.10). Catalysed by acetaldehyde/propanal dehydrogenase: UIB01_22745.
8) New starting compound: 4-Methylcatechol <=> 2-Hydroxy-5-methyl-cis,cis-muconic semialdehyde. 4-Methylcatechol + Oxygen <=> 2-Hydroxy-5-methyl-cis,cis-muconic semialdehyde (R05295, EC 1.13.11.2). Catalysed by catechol 2,3-dioxygenase: UIB01_22725.
9) 2-Hydroxy-5-methyl-cis,cis-muconic semialdehyde <=> 2-Hydroxy-5-methyl-cis,cis-muconate. 2-Hydroxy-5-methyl-cis,cis-muconic semialdehyde + NAD+ + H2O <=> 2-Hydroxy-5-methyl-cis,cis-muconate + NADH + H+ (R05353, EC 1.2.1.85). Catalysed by aminomuconate-semialdehyde/2-hydroxymuconate-6-semialdehyde dehydrogenase: UIB01_22730.
10) 2-Hydroxy-5-methyl-cis,cis-muconate <=> 2-Oxo-5-methyl-cis-muconate (R05389, EC 5.3.2.6). Catalysed by 4-oxalocrotonate tautomerase: UIB01_22760.
11) 2-Oxo-5-methyl-cis-muconate <=> 2-Hydroxy-cis-hex-2,4-dienoate. 2-Oxo-5-methyl-cis-muconate <=> 2-Hydroxy-cis-hex-2,4-dienoate + CO2 (R05374, EC 4.1.1.77). Catalysed by 2-oxo-3-hexenedioate decarboxylase: UIB01_22755.
  Alternative to steps 9-11: 2-Hydroxy-5-methyl-cis,cis-muconic semialdehyde <=> 2-Hydroxy-cis-hex-2,4-dienoate. 2-Hydroxy-5-methyl-cis,cis-muconic semialdehyde + H2O <=> Formate + 2-Hydroxy-cis-hex-2,4-dienoate (R05865, EC 3.7.1.9). Catalysed by 2-hydroxymuconate-semialdehyde hydrolase: UIB01_22735.
12) 2-Hydroxy-cis-hex-2,4-dienoate <=> 4-Hydroxy-2-oxohexanoic acid. 2-Hydroxy-cis-hex-2,4-dienoate + H2O <=> 4-Hydroxy-2-oxohexanoic acid (R05864, EC 4.2.1.132). Catalysed by 2-oxopent-4-enoate/cis-2-oxohex-4-enoate hydratase: UIB01_22740.
13) 4-Hydroxy-2-oxohexanoic acid <=> Pyruvate + Propanal. Propanal + Pyruvate <=> 4-Hydroxy-2-oxohexanoic acid (R05298, EC 4.1.3.43). Catalysed by 4-hydroxy-2-oxovalerate/4-hydroxy-2-oxohexanoate aldolase: UIB01_22750.
14) Propanal <=> Propanoyl-CoA. Propanal + NAD+ + CoA <=> Propanoyl-CoA + NADH + H+ (R09097, EC 1.2.1.87). Catalysed by acetaldehyde/propanal dehydrogenase: UIB01_22745.

Benzoate degradation, benzoate => catechol / methylbenzoate => methylcatechol (module M00551, complete in this genome):
1) Benzoate <=> (1R,6S)-1,6-Dihydroxycyclohexa-2,4-diene-1-carboxylate. Benzoate + NADH + H+ + Oxygen <=> (1R,6S)-1,6-Dihydroxycyclohexa-2,4-diene-1-carboxylate + NAD+ (R05621, EC 1.14.12.10). Catalysed by benzoate/toluate 1,2-dioxygenase subunit alpha: UIB01_13645; benzoate/toluate 1,2-dioxygenase subunit beta: UIB01_13640; benzoate/toluate 1,2-dioxygenase reductase component: UIB01_13635.
2) (1R,6S)-1,6-Dihydroxycyclohexa-2,4-diene-1-carboxylate <=> Catechol. (1R,6S)-1,6-Dihydroxycyclohexa-2,4-diene-1-carboxylate + NAD+ <=> Catechol + NADH + CO2 + H+ (R00813, EC 1.3.1.25). Catalysed by dihydroxycyclohexadiene carboxylate dehydrogenase: benD (UIB01_13630).
3) New starting compound: Toluate <=> cis-1,2-Dihydroxy-4-methylcyclohexa-3,5-diene-1-carboxylate. Toluate + Oxygen + NADH + H+ <=> cis-1,2-Dihydroxy-4-methylcyclohexa-3,5-diene-1-carboxylate + NAD+ (R05290, EC 1.14.12.-). Catalysed by benzoate/toluate 1,2-dioxygenase subunit alpha: UIB01_13645; benzoate/toluate 1,2-dioxygenase subunit beta: UIB01_13640; benzoate/toluate 1,2-dioxygenase reductase component: UIB01_13635.
4) cis-1,2-Dihydroxy-4-methylcyclohexa-3,5-diene-1-carboxylate <=> 4-Methylcatechol. cis-1,2-Dihydroxy-4-methylcyclohexa-3,5-diene-1-carboxylate + NAD+ <=> 4-Methylcatechol + CO2 + NADH + H+ (R05292, EC 1.3.1.67). Catalysed by dihydroxycyclohexadiene carboxylate dehydrogenase: benD.
5) New starting compound: o-Toluate <=> 1,2-Dihydroxy-6-methylcyclohexa-3,5-dienecarboxylate. o-Toluate + Oxygen + NADH + H+ <=> 1,2-Dihydroxy-6-methylcyclohexa-3,5-dienecarboxylate + NAD+ (R05428, EC 1.14.12.-). Catalysed by benzoate/toluate 1,2-dioxygenase subunit alpha: UIB01_13645; benzoate/toluate 1,2-dioxygenase subunit beta: UIB01_13640; benzoate/toluate 1,2-dioxygenase reductase component: UIB01_13635.
6) 1,2-Dihydroxy-6-methylcyclohexa-3,5-dienecarboxylate <=> 2,3-Dihydroxytoluene. 1,2-Dihydroxy-6-methylcyclohexa-3,5-dienecarboxylate + NAD+ <=> 2,3-Dihydroxytoluene + NADH + CO2 + H+ (R05314, EC 1.3.1.68). Catalysed by dihydroxycyclohexadiene carboxylate dehydrogenase: benD.
7) New starting compound: m-Methylbenzoate <=> 1,6-Dihydroxy-5-methylcyclohexa-2,4-dienecarboxylate. m-Methylbenzoate + NADH + Oxygen + H+ <=> 1,6-Dihydroxy-5-methylcyclohexa-2,4-dienecarboxylate + NAD+ (R05665, EC 1.14.12.-). Catalysed by benzoate/toluate 1,2-dioxygenase subunit alpha: UIB01_13645; benzoate/toluate 1,2-dioxygenase subunit beta: UIB01_13640; benzoate/toluate 1,2-dioxygenase reductase component: UIB01_13635.
8) 1,6-Dihydroxy-5-methylcyclohexa-2,4-dienecarboxylate <=> 2,3-Dihydroxytoluene. 1,6-Dihydroxy-5-methylcyclohexa-2,4-dienecarboxylate + NAD+ <=> 2,3-Dihydroxytoluene + CO2 + NADH + H+ (R05309, EC 1.3.1.-). Catalysed by dihydroxycyclohexadiene carboxylate dehydrogenase: benD.

Naphthalene degradation, naphthalene => salicylate (module M00534, complete in this genome):
1) Naphthalene <=> cis-1,2-Dihydronaphthalene-1,2-diol. Naphthalene + Oxygen + NADH + H+ <=> cis-1,2-Dihydronaphthalene-1,2-diol + NAD+ (R02968, EC 1.14.12.12). Catalysed by naphthalene 1,2-dioxygenase ferredoxin component: UIB01_22620; naphthalene 1,2-dioxygenase subunit alpha: UIB01_22625; naphthalene 1,2-dioxygenase subunit beta: UIB01_22630; naphthalene 1,2-dioxygenase ferredoxin reductase component: UIB01_22615.
2) cis-1,2-Dihydronaphthalene-1,2-diol <=> Naphthalene-1,2-diol. cis-1,2-Dihydronaphthalene-1,2-diol + NAD+ <=> Naphthalene-1,2-diol + NADH + H+ (R04115, EC 1.3.1.29). Catalysed by cis-1,2-dihydro-1,2-dihydroxynaphthalene/dibenzothiophene dihydrodiol dehydrogenase: UIB01_22635.
3) Naphthalene-1,2-diol <=> 2-Hydroxychromene-2-carboxylate. Naphthalene-1,2-diol + Oxygen <=> 2-Hydroxychromene-2-carboxylate (R04117, EC 1.13.11.56). Catalysed by 1,2-dihydroxynaphthalene dioxygenase: UIB01_22645.
4) 2-Hydroxychromene-2-carboxylate <=> trans-o-Hydroxybenzylidenepyruvate. trans-o-Hydroxybenzylidenepyruvate <=> 2-Hydroxychromene-2-carboxylate (R05137, EC 5.99.1.4). Catalysed by 2-hydroxychromene-2-carboxylate isomerase: UIB01_22655.
5) trans-o-Hydroxybenzylidenepyruvate <=> Salicylaldehyde. Salicylaldehyde + Pyruvate <=> trans-o-Hydroxybenzylidenepyruvate + H2O (R05136, EC 4.1.2.45). Catalysed by trans-o-hydroxybenzylidenepyruvate hydratase-aldolase: UIB01_22650.
6) Salicylaldehyde <=> Salicylate. Salicylaldehyde + NAD+ + H2O <=> Salicylate + NADH + H+ (R02941, EC 1.2.1.65). Catalysed by salicylaldehyde dehydrogenase: UIB01_22640.

Methylcitrate cycle (module M00982, complete in this genome):
1) Oxaloacetate + Propanoyl-CoA <=> 2-Methylcitrate. 2-Methylcitrate + CoA <=> Propanoyl-CoA + Oxaloacetate + H2O (R00931, EC 2.3.3.5). Catalysed by 2-methylcitrate synthase: UIB01_11795.
2) 2-Methylcitrate <=> 2-Methyl-trans-aconitate. 2-Methylcitrate <=> 2-Methyl-trans-aconitate + H2O (R11263, EC 4.2.1.117). Catalysed by 2-methylcitrate dehydratase (2-methyl-trans-aconitate forming): UIB01_11790.
3) 2-Methyl-trans-aconitate <=> (Z)-But-2-ene-1,2,3-tricarboxylate (R11264, EC 5.3.3.-). Catalysed by 2-methylaconitate isomerase: UIB01_11785.
4) (Z)-But-2-ene-1,2,3-tricarboxylate <=> (2S,3R)-3-Hydroxybutane-1,2,3-tricarboxylate. (2S,3R)-3-Hydroxybutane-1,2,3-tricarboxylate <=> (Z)-But-2-ene-1,2,3-tricarboxylate + H2O (R04425, EC 4.2.1.99). Catalysed by aconitate hydratase 2 / 2-methylisocitrate dehydratase: UIB01_11740; aconitate hydratase A / 2-methylisocitrate dehydratase: UIB01_12790.
5) (2S,3R)-3-Hydroxybutane-1,2,3-tricarboxylate <=> Succinate. (2S,3R)-3-Hydroxybutane-1,2,3-tricarboxylate <=> Pyruvate + Succinate (R00409, EC 4.1.3.30). Catalysed by isocitrate/methylisocitrate lyase: UIB01_10425; methylisocitrate lyase: prpB (UIB01_11800).
6) Succinate <=> Fumarate. Quinone + Succinate <=> Hydroquinone + Fumarate (R02164, EC 1.3.5.1). Catalysed by succinate dehydrogenase flavoprotein subunit: sdhA (UIB01_12670); succinate dehydrogenase iron-sulfur subunit: sdhB (UIB01_12665); succinate dehydrogenase cytochrome b subunit: UIB01_12680; succinate dehydrogenase membrane anchor subunit: UIB01_12675.
7) Fumarate <=> (S)-Malate. (S)-Malate <=> Fumarate + H2O (R01082, EC 4.2.1.2). Catalysed by fumarate hydratase, class I: UIB01_16425; fumarate hydratase, class II: UIB01_13565.
8) (S)-Malate <=> Oxaloacetate. (S)-Malate + Quinone <=> Oxaloacetate + Hydroquinone (R00361, EC 1.1.5.4). Catalysed by malate dehydrogenase (quinone): UIB01_03165, UIB01_04975.

Ectoine biosynthesis, aspartate => ectoine (module M00033, complete in this genome):
1) L-Aspartate <=> 4-Phospho-L-aspartate. ATP + L-Aspartate <=> ADP + 4-Phospho-L-aspartate (R00480, EC 2.7.2.4). Catalysed by aspartate kinase: UIB01_15205, UIB01_20910.
2) 4-Phospho-L-aspartate <=> L-Aspartate 4-semialdehyde. L-Aspartate 4-semialdehyde + Orthophosphate + NADP+ <=> 4-Phospho-L-aspartate + NADPH + H+ (R02291, EC 1.2.1.11). Catalysed by aspartate-semialdehyde dehydrogenase: UIB01_13145.
3) L-Aspartate 4-semialdehyde <=> L-2,4-Diaminobutanoate. L-Glutamate + L-Aspartate 4-semialdehyde <=> 2-Oxoglutarate + L-2,4-Diaminobutanoate (R06977, EC 2.6.1.76). Catalysed by diaminobutyrate-2-oxoglutarate transaminase: UIB01_20895.
4) L-2,4-Diaminobutanoate <=> N(gamma)-Acetyldiaminobutyrate. L-2,4-Diaminobutanoate + Acetyl-CoA <=> N(gamma)-Acetyldiaminobutyrate + CoA (R06978, EC 2.3.1.178). Catalysed by L-2,4-diaminobutyric acid acetyltransferase: UIB01_20890.
5) N(gamma)-Acetyldiaminobutyrate <=> Ectoine. N(gamma)-Acetyldiaminobutyrate <=> H2O + Ectoine (R06979, EC 4.2.1.108). Catalysed by L-ectoine synthase: UIB01_20900.

Pentose phosphate pathway, non-oxidative phase, fructose-6P => ribose-5P (module M00007, complete in this genome):
1) D-Fructose 6-phosphate + D-Glyceraldehyde 3-phosphate <=> D-Erythrose 4-phosphate + D-Xylulose 5-phosphate (R01067, EC 2.2.1.1). Catalysed by transketolase: UIB01_01635.
2) D-Erythrose 4-phosphate + D-Fructose 6-phosphate <=> Sedoheptulose 7-phosphate + D-Glyceraldehyde 3-phosphate. Sedoheptulose 7-phosphate + D-Glyceraldehyde 3-phosphate <=> D-Erythrose 4-phosphate + D-Fructose 6-phosphate (R08575, EC 2.2.1.2). Catalysed by transaldolase: UIB01_13665.
3) Sedoheptulose 7-phosphate + D-Glyceraldehyde 3-phosphate <=> D-Ribose 5-phosphate + D-Xylulose 5-phosphate (R01641, EC 2.2.1.1). Catalysed by transketolase: UIB01_01635.
4) D-Xylulose 5-phosphate <=> D-Ribulose 5-phosphate. D-Ribulose 5-phosphate <=> D-Xylulose 5-phosphate (R01529, EC 5.1.3.1). Catalysed by ribulose-phosphate 3-epimerase: UIB01_18470.
5) D-Ribulose 5-phosphate <=> D-Ribose 5-phosphate. D-Ribose 5-phosphate <=> D-Ribulose 5-phosphate (R01056, EC 5.3.1.6). Catalysed by ribose 5-phosphate isomerase A: UIB01_19575.

Denitrification, nitrate => nitrogen (module M00529, complete in this genome):
1) Nitrate <=> Nitrite. Nitrite + Acceptor + H2O <=> Nitrate + Reduced acceptor (R00798, EC 1.7.99.-). Catalysed by nitrate reductase / nitrite oxidoreductase, alpha subunit: narZ (UIB01_03905); nitrate reductase / nitrite oxidoreductase, beta subunit: narH (UIB01_03910); assimilatory nitrate reductase catalytic subunit: UIB01_09180; nitrate reductase gamma subunit: UIB01_03920; nitrate reductase (cytochrome): UIB01_15470; nitrate reductase (cytochrome), electron transfer subunit: UIB01_15475.
  Alternative to step 1: Nitrate => Nitrite. 2 Ferrocytochrome + Nitrate <=> 2 Ferricytochrome + Nitrite + H2O (R03071, EC 1.9.6.1). Catalysed by nitrate reductase (cytochrome): UIB01_15470.
2) Nitrite <=> Nitric oxide. Nitric oxide + H2O + Ferricytochrome c <=> Nitrite + Ferrocytochrome c + H+ (R00783, EC 1.7.2.1). Catalysed by nitrite reductase (NO-forming) / hydroxylamine reductase: UIB01_03605. Alternatively: Nitric oxide + H2O + Oxidized azurin <=> Nitrite + Reduced azurin + H+ (R00785, EC 1.7.2.1). Catalysed by nitrite reductase (NO-forming) / hydroxylamine reductase: UIB01_03605.
3) Nitric oxide <=> Nitrous oxide. 2 Nitric oxide + 2 Ferrocytochrome c + 2 H+ <=> Nitrous oxide + 2 Ferricytochrome c + H2O (R00294, EC 1.7.2.5). Catalysed by nitric oxide reductase subunit C: UIB01_03645; nitric oxide reductase subunit B: UIB01_03650.
4) Nitrous oxide <=> Nitrogen. Nitrogen + 2 Ferricytochrome c + H2O <=> Nitrous oxide + 2 Ferrocytochrome c + 2 H+ (R02804, EC 1.7.2.4). Catalysed by nitrous-oxide reductase: UIB01_03515.

Entner-Doudoroff pathway, glucose-6P => glyceraldehyde-3P + pyruvate (module M00008, complete in this genome):
1) beta-D-Glucose 6-phosphate <=> D-Glucono-1,5-lactone 6-phosphate. beta-D-Glucose 6-phosphate + NADP+ <=> D-Glucono-1,5-lactone 6-phosphate + NADPH + H+ (R02736, EC 1.1.1.363, 1.1.1.49). Catalysed by glucose-6-phosphate 1-dehydrogenase: UIB01_10335, UIB01_17775, UIB01_20885.
2) D-Glucono-1,5-lactone 6-phosphate <=> 6-Phospho-D-gluconate. D-Glucono-1,5-lactone 6-phosphate + H2O <=> 6-Phospho-D-gluconate (R02035, EC 3.1.1.31). Catalysed by 6-phosphogluconolactonase: UIB01_10340, UIB01_17770; 6-phosphogluconolactonase: UIB01_21085.
3) 6-Phospho-D-gluconate <=> 2-Dehydro-3-deoxy-6-phospho-D-gluconate. 6-Phospho-D-gluconate <=> 2-Dehydro-3-deoxy-6-phospho-D-gluconate + H2O (R02036, EC 4.2.1.12). Catalysed by phosphogluconate dehydratase: UIB01_08985, UIB01_17790.
4) 2-Dehydro-3-deoxy-6-phospho-D-gluconate <=> D-Glyceraldehyde 3-phosphate + Pyruvate (R05605, EC 4.1.2.14). Catalysed by 2-dehydro-3-deoxyphosphogluconate aldolase / (4S)-4-hydroxy-2-oxoglutarate aldolase: UIB01_10345, UIB01_17765.

Assimilatory sulfate reduction, sulfate => H2S (module M00176, complete in this genome):
1) Sulfate <=> Adenylyl sulfate. ATP + Sulfate <=> Diphosphate + Adenylyl sulfate (R00529, EC 2.7.7.4). Catalysed by bifunctional enzyme CysN/CysC: UIB01_04730; sulfate adenylyltransferase subunit 2: UIB01_04725.
2) Adenylyl sulfate <=> 3'-Phosphoadenylyl sulfate. ATP + Adenylyl sulfate <=> ADP + 3'-Phosphoadenylyl sulfate (R00509, EC 2.7.1.25). Catalysed by bifunctional enzyme CysN/CysC: UIB01_04730.
3) 3'-Phosphoadenylyl sulfate <=> Sulfite. Thioredoxin + 3'-Phosphoadenylyl sulfate <=> Thioredoxin disulfide + Sulfite + Adenosine 3',5'-bisphosphate (R02021, EC 1.8.4.8). Catalysed by phosphoadenosine phosphosulfate reductase: UIB01_11835.
4) Sulfite <=> Hydrogen sulfide. Hydrogen sulfide + 3 NADP+ + 3 H2O <=> Sulfite + 3 NADPH + 3 H+ (R00858, EC 1.8.1.2). Catalysed by sulfite reductase (NADPH) flavoprotein alpha-component: UIB01_04460; sulfite reductase (NADPH) hemoprotein beta-component: UIB01_10800; anaerobic sulfite reductase subunit B: UIB01_19755.

Catechol ortho-cleavage, catechol => 3-oxoadipate (module M00568, complete in this genome):
1) Catechol <=> cis,cis-Muconate. Catechol + Oxygen <=> cis,cis-Muconate (R00817, EC 1.13.11.1). Catalysed by catechol 1,2-dioxygenase: UIB01_13610.
2) cis,cis-Muconate <=> (S)-5-Oxo-2,5-dihydrofuran-2-acetate (R06989, EC 5.5.1.1). Catalysed by muconate cycloisomerase: UIB01_13620.
3) (S)-5-Oxo-2,5-dihydrofuran-2-acetate <=> 2-Oxo-2,3-dihydrofuran-5-acetate (R06990, EC 5.3.3.4). Catalysed by muconolactone D-isomerase: UIB01_13615.
4) 2-Oxo-2,3-dihydrofuran-5-acetate <=> 3-Oxoadipate. 2-Oxo-2,3-dihydrofuran-5-acetate + H2O <=> 3-Oxoadipate (R02991, EC 3.1.1.24). Catalysed by 3-oxoadipate enol-lactonase: UIB01_15880.

Dissimilatory nitrate reduction, nitrate => ammonia (module M00530, complete in this genome):
1) Nitrate => Nitrite. Reaction R00798 (narZ, narH, UIB01_09180, UIB01_03920, UIB01_15470, UIB01_15475), as in step 1 of module M00529. Alternatively: Nitrate + Hydroquinone <=> Nitrite + Quinone + H2O (R09497, EC 1.7.5.1). Catalysed by nitrate reductase / nitrite oxidoreductase, alpha subunit: narZ; nitrate reductase / nitrite oxidoreductase, beta subunit: narH; nitrate reductase gamma subunit: UIB01_03920. Alternatively: Reaction R03071 (UIB01_15470), as in the alternative to step 1 of module M00529.
2) Nitrite <=> Ammonia. Ammonia + 3 NAD+ + 2 H2O <=> Nitrite + 3 NADH + 3 H+ (R00787, EC 1.7.1.15, 1.7.1.4). Catalysed by nitrite reductase (NADH) large subunit: UIB01_12225; nitrite reductase (NADH) small subunit: UIB01_12230; nitrite reductase [NAD(P)H] small subunit: UIB01_09185.

Phosphate acetyltransferase-acetate kinase pathway, acetyl-CoA => acetate (module M00579, complete in this genome):
1) Acetyl-CoA <=> Acetyl phosphate. Acetyl-CoA + Orthophosphate <=> CoA + Acetyl phosphate (R00230, EC 2.3.1.8). Catalysed by phosphate acetyltransferase: UIB01_20515; phosphate acetyltransferase: UIB01_05090.
2) Acetyl phosphate <=> Acetate. ATP + Acetate <=> ADP + Acetyl phosphate (R00315, EC 2.7.2.1). Catalysed by acetate kinase: UIB01_05095, UIB01_20520.

Reductive pentose phosphate cycle (Calvin cycle) (module M00165, partly present):
1) CO2 + D-Ribulose 1,5-bisphosphate <=> 3-Phospho-D-glycerate. Reaction R00024. No gene is listed for this step.
2) 3-Phospho-D-glycerate <=> 3-Phospho-D-glyceroyl phosphate. ATP + 3-Phospho-D-glycerate <=> ADP + 3-Phospho-D-glyceroyl phosphate (R01512, EC 2.7.2.3). Catalysed by phosphoglycerate kinase: UIB01_01645.
3) 3-Phospho-D-glyceroyl phosphate <=> D-Glyceraldehyde 3-phosphate. D-Glyceraldehyde 3-phosphate + Orthophosphate + NAD+ <=> 3-Phospho-D-glyceroyl phosphate + NADH + H+ (R01061, EC 1.2.1.12). Catalysed by glyceraldehyde 3-phosphate dehydrogenase (phosphorylating): UIB01_07760, gapA (UIB01_19150).
4) D-Glyceraldehyde 3-phosphate <=> Glycerone phosphate (R01015, EC 5.3.1.1). Catalysed by triosephosphate isomerase (TIM): UIB01_17100.
5) D-Glyceraldehyde 3-phosphate + Glycerone phosphate <=> D-Fructose 1,6-bisphosphate. D-Fructose 1,6-bisphosphate <=> Glycerone phosphate + D-Glyceraldehyde 3-phosphate (R01068, EC 4.1.2.13). Catalysed by fructose-bisphosphate aldolase, class II: UIB01_01660.
6) D-Fructose 1,6-bisphosphate <=> D-Fructose 6-phosphate. D-Fructose 1,6-bisphosphate + H2O <=> D-Fructose 6-phosphate + Orthophosphate (R00762, EC 3.1.3.11). Catalysed by fructose-1,6-bisphosphatase I: UIB01_20040.
7) D-Fructose 6-phosphate + D-Glyceraldehyde 3-phosphate <=> D-Erythrose 4-phosphate + D-Xylulose 5-phosphate. Reaction R01067 (UIB01_01635), as in step 1 of module M00007.
8) D-Erythrose 4-phosphate + Glycerone phosphate <=> Sedoheptulose 1,7-bisphosphate. Sedoheptulose 1,7-bisphosphate <=> Glycerone phosphate + D-Erythrose 4-phosphate (R01829, EC 4.1.2.13). Catalysed by fructose-bisphosphate aldolase, class II: UIB01_01660.
9) From the product of step 7: D-Erythrose 4-phosphate + D-Fructose 6-phosphate <=> Sedoheptulose 7-phosphate + D-Glyceraldehyde 3-phosphate. Reaction R08575 (UIB01_13665), as in step 2 of module M00007.
10) From the product of step 8: Sedoheptulose 1,7-bisphosphate <=> Sedoheptulose 7-phosphate. Reaction R01845. No gene is listed for this step.
11) Sedoheptulose 7-phosphate + D-Glyceraldehyde 3-phosphate <=> D-Ribose 5-phosphate + D-Xylulose 5-phosphate. Reaction R01641 (UIB01_01635), as in step 3 of module M00007.
12) D-Ribose 5-phosphate <=> D-Ribulose 5-phosphate. Reaction R01056 (UIB01_19575), as in step 5 of module M00007.
13) From the product of step 11: D-Xylulose 5-phosphate <=> D-Ribulose 5-phosphate. Reaction R01529 (UIB01_18470), as in step 4 of module M00007.
14) D-Ribulose 5-phosphate <=> D-Ribulose 1,5-bisphosphate. Reaction R01523. No gene is listed for this step.

Pentose phosphate pathway (Pentose phosphate cycle) (module M00004, partly present):
1) beta-D-Glucose 6-phosphate <=> D-Glucono-1,5-lactone 6-phosphate. Reaction R02736 (UIB01_10335, UIB01_17775, UIB01_20885), as in step 1 of module M00008. Alternatively: beta-D-Glucose 6-phosphate + NAD+ <=> D-Glucono-1,5-lactone 6-phosphate + NADH + H+ (R10907, EC 1.1.1.363). Catalysed by glucose-6-phosphate 1-dehydrogenase: UIB01_10335, UIB01_17775, UIB01_20885.
2) D-Glucono-1,5-lactone 6-phosphate <=> 6-Phospho-D-gluconate. Reaction R02035 (UIB01_10340, UIB01_17770, UIB01_21085), as in step 2 of module M00008.
3) 6-Phospho-D-gluconate <=> D-Ribulose 5-phosphate. Reaction R01528 or R10221. No gene is listed for this step.
4) D-Ribulose 5-phosphate <=> D-Xylulose 5-phosphate. Reaction R01529 (UIB01_18470), as in step 4 of module M00007.
5) From the product of step 3: D-Ribulose 5-phosphate <=> D-Ribose 5-phosphate. Reaction R01056 (UIB01_19575), as in step 5 of module M00007.
6) D-Ribose 5-phosphate + D-Xylulose 5-phosphate <=> Sedoheptulose 7-phosphate + D-Glyceraldehyde 3-phosphate. Reaction R01641 (UIB01_01635), as in step 3 of module M00007.
7) Sedoheptulose 7-phosphate + D-Glyceraldehyde 3-phosphate <=> D-Erythrose 4-phosphate + D-Fructose 6-phosphate. Reaction R08575 (UIB01_13665), as in step 2 of module M00007.
8) D-Erythrose 4-phosphate + D-Xylulose 5-phosphate <=> D-Fructose 6-phosphate + D-Glyceraldehyde 3-phosphate. Reaction R01067 (UIB01_01635), as in step 1 of module M00007.
9) D-Fructose 6-phosphate <=> alpha-D-Glucose 6-phosphate. alpha-D-Glucose 6-phosphate <=> D-Fructose 6-phosphate (R13199, EC 5.3.1.9). Catalysed by glucose-6-phosphate isomerase: UIB01_17015.
10) alpha-D-Glucose 6-phosphate <=> beta-D-Glucose 6-phosphate (R02739, EC 5.1.3.15, 5.3.1.9). Catalysed by glucose-6-phosphate 1-epimerase: UIB01_00635; glucose-6-phosphate isomerase: UIB01_17015.

Reductive citrate cycle (Arnon-Buchanan cycle) (module M00173, partly present):
1) Acetyl-CoA <=> Pyruvate. Reaction R01196 or R10866. No gene is listed for this step.
2) Pyruvate <=> Phosphoenolpyruvate. ATP + Pyruvate + H2O <=> AMP + Phosphoenolpyruvate + Orthophosphate (R00199, EC 2.7.9.2). Catalysed by pyruvate, water dikinase: UIB01_11775.
3) Phosphoenolpyruvate <=> Oxaloacetate. Orthophosphate + Oxaloacetate <=> H2O + Phosphoenolpyruvate + CO2 (R00345, EC 4.1.1.31). Catalysed by phosphoenolpyruvate carboxylase: UIB01_07310.
  Alternative to steps 2-3: Pyruvate <=> Oxaloacetate. ATP + Pyruvate + HCO3- <=> ADP + Orthophosphate + Oxaloacetate (R00344, EC 6.4.1.1). Catalysed by pyruvate carboxylase subunit A: UIB01_20865; pyruvate carboxylase subunit B: UIB01_20860.
4) Oxaloacetate <=> (S)-Malate. Reaction R00342. No gene is listed for this step.
5) (S)-Malate <=> Fumarate. Reaction R01082 (UIB01_16425, UIB01_13565), as in step 7 of module M00982.
6) Fumarate <=> Succinate. Reaction R02164 (sdhA, sdhB, UIB01_12680, UIB01_12675), as in step 6 of module M00982.
7) Succinate <=> Succinyl-CoA. ATP + Succinate + CoA <=> ADP + Orthophosphate + Succinyl-CoA (R00405, EC 6.2.1.5). Catalysed by succinyl-CoA synthetase alpha subunit: UIB01_12640; succinyl-CoA synthetase beta subunit: sucC (UIB01_12645).
8) Succinyl-CoA <=> 2-Oxoglutarate. Reaction R01197. No gene is listed for this step.
9) 2-Oxoglutarate <=> Isocitrate. Isocitrate + NADP+ <=> 2-Oxoglutarate + CO2 + NADPH + H+ (R00267, EC 1.1.1.42). Catalysed by isocitrate dehydrogenase: UIB01_10470, UIB01_10475.
10) Isocitrate <=> cis-Aconitate. Isocitrate <=> cis-Aconitate + H2O (R01900, EC 4.2.1.3). Catalysed by aconitate hydratase 2 / 2-methylisocitrate dehydratase: UIB01_11740; aconitate hydratase A / 2-methylisocitrate dehydratase: UIB01_12790.
11) cis-Aconitate <=> Citrate. Citrate <=> cis-Aconitate + H2O (R01325, EC 4.2.1.3). Catalysed by aconitate hydratase 2 / 2-methylisocitrate dehydratase: UIB01_11740; aconitate hydratase A / 2-methylisocitrate dehydratase: UIB01_12790.
12) Citrate <=> (3S)-Citryl-CoA. Reaction R01322. No gene is listed for this step.
13) (3S)-Citryl-CoA <=> Oxaloacetate + Acetyl-CoA. Reaction R00354. No gene is listed for this step.

Lysine degradation, bacteria, L-lysine => glutarate => succinate/acetyl-CoA (module M00957, partly present):
1) L-Lysine <=> 5-Aminopentanamide. Reaction R00449. No gene is listed for this step.
2) 5-Aminopentanamide <=> 5-Aminopentanoate. Reaction R02273. No gene is listed for this step.
3) 5-Aminopentanoate <=> 5-Oxopentanoate. 5-Aminopentanoate + 2-Oxoglutarate <=> 5-Oxopentanoate + L-Glutamate (R02274, EC 2.6.1.48). Catalysed by 5-aminovalerate/4-aminobutyrate aminotransferase: UIB01_18475.
4) 5-Oxopentanoate <=> Glutarate. 5-Oxopentanoate + NAD+ + H2O <=> Glutarate + NADH + H+ (R02401, EC 1.2.1.20). Catalysed by succinate-semialdehyde dehydrogenase / glutarate-semialdehyde dehydrogenase: gabD (UIB01_18480), gabD (UIB01_21580).
5) Glutarate + 2-Oxoglutarate <=> (S)-2-Hydroxyglutarate + Succinate. Reaction R12216. No gene is listed for this step.
6) (S)-2-Hydroxyglutarate <=> 2-Oxoglutarate. Reaction R12217. No gene is listed for this step.
7) From the product of step 4: Glutarate <=> Glutaryl-CoA. Glutarate + Succinyl-CoA <=> Glutaryl-CoA + Succinate (R13035, EC 2.8.3.-). Catalysed by glutaryl-CoA transferase: UIB01_19380.
8) Glutaryl-CoA <=> Crotonoyl-CoA. Glutaryl-CoA + Electron-transferring flavoprotein <=> Crotonoyl-CoA + Reduced electron-transferring flavoprotein + CO2 (R02488, EC 1.3.8.6). Catalysed by glutaryl-CoA dehydrogenase: UIB01_19385.
9) Crotonoyl-CoA <=> (S)-3-Hydroxybutanoyl-CoA. (S)-3-Hydroxybutanoyl-CoA <=> Crotonoyl-CoA + H2O (R03026, EC 4.2.1.17). Catalysed by enoyl-CoA hydratase: UIB01_12385; 3-hydroxyacyl-CoA dehydrogenase / enoyl-CoA hydratase / 3-hydroxybutyryl-CoA epimerase / enoyl-CoA isomerase: fadB (UIB01_13425).
10) (S)-3-Hydroxybutanoyl-CoA <=> Acetoacetyl-CoA. (S)-3-Hydroxybutanoyl-CoA + NAD+ <=> Acetoacetyl-CoA + NADH + H+ (R01975, EC 1.1.1.35). Catalysed by 3-hydroxyacyl-CoA dehydrogenase / enoyl-CoA hydratase / 3-hydroxybutyryl-CoA epimerase / enoyl-CoA isomerase: fadB; 3-hydroxyacyl-CoA dehydrogenase: UIB01_21570.
11) Acetoacetyl-CoA <=> Acetyl-CoA. 2 Acetyl-CoA <=> CoA + Acetoacetyl-CoA (R00238, EC 2.3.1.16, 2.3.1.9). Catalysed by acetyl-CoA C-acetyltransferase: UIB01_12425, UIB01_12570, UIB01_16595, UIB01_20550; acetyl-CoA acyltransferase: UIB01_08695, fadA (UIB01_13420).
